Biotin metabolism in Escherichia coli KTE218
Subsystem of AGORA2 Escherichia coli KTE218, a genome-scale metabolic model of Escherichia coli KTE218, version 2.01. It holds 19 reactions and 12 genes.

- L-alanine + H+ + Pimeloyl-CoA ⇌ 8-Amino-7-oxononanoate + CO2 + CoA in the cytosol. 8-amino-7-oxononanoate synthase (EC 2.3.1.47), no gene assigned.
- 8-Amino-7-oxononanoate + S-Adenosyl-L-methionine ⇌ S-Adenosyl-4-methylthio-2-oxobutanoate + 7,8-Diaminononanoate in the cytosol. adenosylmethionine-8-amino-7-oxononanoate transaminase (EC 2.6.1.62), encoded by 1181764.3.1658.peg.
- ATP + CO2 + 7,8-Diaminononanoate → ADP + Dethiobiotin + 3 H+ + phosphate in the cytosol. dethiobiotin synthase (EC 6.3.3.3), encoded by 1181764.3.1662.peg or 1181764.3.2448.peg.
- S-Adenosyl-L-methionine + Dethiobiotin + Sulfur → Biotin + 5-Deoxyadenosine + H+ + L-methionine in the cytosol. Biotin synthase (EC 2.8.1.6), encoded by 1181764.3.1659.peg.
- Biotin amide + H2O ⇌ Biotin + Ammonium in the cytosol. Biotin-amide amidohydrolase, encoded by A17A_RS21820 or WP_001298411.1.
- d-biotin d-sulfoxide + H+ + NADH → Biotin + H2O + NAD+ in the cytosol. Biotin sulfoxide reductase (EC 1.-.-.-), encoded by A17A_RS01650.
- d-biotin d-sulfoxide + H+ + NADPH → Biotin + H2O + NADP+ in the cytosol. Biotin sulfoxide reductase (EC 1.-.-.-), encoded by A17A_RS01650.
- Holocarboxylase (biotin covalent bound to Lys residue of apoC) + ATP + Bicarbonate → ADP + Carboxybiotin-carboxyl-carrier protein + H+ + phosphate in the cytosol. biotin-carboxyl-carrier-protein:carbon-dioxide ligase (ADP-forming), encoded by (A17A_RS21740 and A17A_RS03180 and unknown gene and A17A_RS03185) or WP_000815579.1.
- Biocytin + H2O → Biotin + L-lysine in the cytosol. Biotinidase (Biotin) (EC 3.5.1.12), encoded by WP_001298411.1 or A17A_RS21820.
- S-Adenosyl-L-methionine + Malonyl-CoA → S-Adenosyl-L-homocysteine + Malonyl-CoA methyl ester in the cytosol. Malonyl-CoA methyltransferase BioC (EC 2.1.1.197), no gene assigned.
- H+ + Malonyl-[acyl-carrier protein] + Malonyl-CoA methyl ester → 3-ketoglutaryl-ACP methyl ester + CO2 + CoA in the cytosol. Malonyl-CoA condensation catalyzed by FabH, no gene assigned.
- 3-ketoglutaryl-ACP methyl ester + H+ + NADPH → 3-hydroxyglutaryl-ACP methyl ester + NADP+ in the cytosol. 3-ketoacyl-ACP-reductase (FabG), no gene assigned.
- 3-hydroxyglutaryl-ACP methyl ester → Enoylglutaryl-ACP methyl ester + H2O in the cytosol. 3-hydroxyacyl-ACP-dehydratase (FabZ), no gene assigned.
- Enoylglutaryl-ACP methyl ester + H+ + NADPH → Glutaryl-ACP methyl ester + NADP+ in the cytosol. Enoyl-ACP-reductase (FabI), no gene assigned.
- Glutaryl-ACP methyl ester + H+ + Malonyl-[acyl-carrier protein] → 3-ketopimeloyl-ACP methyl ester + acyl carrier protein + CO2 in the cytosol. Glutaryl-ACP condensation catalyzed by FabB or FabF, no gene assigned.
- 3-ketopimeloyl-ACP methyl ester + H+ + NADPH → 3-hydroxypimeloyl-ACP methyl ester + NADP+ in the cytosol. 3-ketoacyl-ACP-reductase (FabG), no gene assigned.
- 3-hydroxypimeloyl-ACP methyl ester → Enoylpimeloyl-ACP methyl ester + H2O in the cytosol. 3-hydroxyacyl-ACP-dehydratase (FabZ), no gene assigned.
- Enoylpimeloyl-ACP methyl ester + H+ + NADPH → NADP+ + Pimeloyl-ACP methyl ester in the cytosol. Enoyl-ACP-reductase (FabI), no gene assigned.
- H2O + Pimeloyl-ACP methyl ester → H+ + methanol + Pimeloyl-ACP in the cytosol. Cleavage of ester from pimeloyl-ACP methyl ester (BioH) (EC 3.1.1.85), encoded by 1181764.3.4441_4.peg.